One subsystem of Brevundimonas-naejangsanensis (paromita98/RECONSTRUCTION-OF-GENOME-SCALE-METABOLIC-MODEL), a genome-scale metabolic model of Brevundimonas naejangsanensis: 20 reactions and 5 genes.

1. L-Alanine:2-oxoglutarate aminotransferase, EC 2.6.1.2
   2-Oxoglutarate + L-Alanine <-> Pyruvate + L-Glutamate  (cytosol)

2. L-Aspartate:2-oxoglutarate aminotransferase, EC 2.6.1.1
   2-Oxoglutarate + L-Aspartate <-> Oxaloacetate + L-Glutamate  (cytosol)
   Genes: NZ_CP032707_1_2413705_2412515

3. L-Phenylalanine:2-oxoglutarate aminotransferase, EC 2.6.1.1, 2.6.1.57, 2.6.1.27
   2-Oxoglutarate + L-Phenylalanine <-> L-Glutamate + Phenylpyruvate  (cytosol)
   Genes: NZ_CP032707_1_2413705_2412515

4. L-Tyrosine:2-oxoglutarate aminotransferase, EC 2.6.1.1
   2-Oxoglutarate + L-Tyrosine <-> L-Glutamate + p-hydroxyphenylpyruvate  (cytosol)
   Genes: NZ_CP032707_1_2413705_2412515

5. L-Cysteine:2-oxoglutarate aminotransferase, EC 2.6.1.1
   2-Oxoglutarate + L-Cysteine <-> L-Glutamate + Mercaptopyruvate  (cytosol)
   Genes: NZ_CP032707_1_2413705_2412515

6. L-Cysteate:2-oxoglutarate aminotransferase, EC 2.6.1.1
   2-Oxoglutarate + L-Cysteate <-> L-Glutamate + 3-Sulfopyruvate  (cytosol)
   Genes: NZ_CP032707_1_2413705_2412515

7. 3-Sulfino-L-alanine:2-oxoglutarate aminotransferase, EC 2.6.1.1
   2-Oxoglutarate + 3-Sulfinoalanine <-> L-Glutamate + 3-Sulfinopyruvate  (cytosol)
   Genes: NZ_CP032707_1_2413705_2412515

8. L-erythro-4-Hydroxyglutamate:2-oxoglutarate aminotransferase, EC 2.6.1.1
   2-Oxoglutarate + (2S,4R)-2-amino-4-hydroxypentanedioate <-> L-Glutamate + (2R)-2-hydroxy-4-oxopentanedioate  (cytosol)
   Genes: NZ_CP032707_1_2413705_2412515

9. (S)-malate:NAD+ oxidoreductase, EC 1.1.1.37
   NAD + L-Malate <-> H+ + NADH + Oxaloacetate  (cytosol)
   Genes: NZ_CP032707_1_1046456_1045521

10. GTP:oxaloacetate carboxy-lyase (adding GTP;phosphoenolpyruvate-forming), EC 4.1.1.32
   Oxaloacetate + GTP -> CO2 + Phosphoenolpyruvate + GDP  (cytosol)
   Genes: NZ_CP032707_1_2169602_2171401

11. ATP:pyruvate 2-O-phosphotransferase, EC 2.7.1.40
   H+ + ADP + Phosphoenolpyruvate -> Pyruvate + ATP  (cytosol)
   Genes: NZ_CP032707_1_474819_473431

12. GTP:pyruvate 2-O-phosphotransferase, EC 2.7.1.40
   H+ + Phosphoenolpyruvate + GDP -> Pyruvate + GTP  (cytosol)
   Genes: NZ_CP032707_1_474819_473431

13. CTP:pyruvate 2-O-phosphotransferase, EC 2.7.1.40
   H+ + Phosphoenolpyruvate + CDP -> Pyruvate + CTP  (cytosol)
   Genes: NZ_CP032707_1_474819_473431

14. UTP:pyruvate 2-O-phosphotransferase, EC 2.7.1.40
   H+ + UDP + Phosphoenolpyruvate -> Pyruvate + UTP  (cytosol)
   Genes: NZ_CP032707_1_474819_473431

15. ITP:pyruvate 2-O-phosphotransferase, EC 2.7.1.40
   H+ + Phosphoenolpyruvate + IDP -> Pyruvate + ITP  (cytosol)
   Genes: NZ_CP032707_1_474819_473431

16. ITP:oxaloacetate carboxy-lyase (adding ITP; phosphoenolpyruvate-forming), EC 4.1.1.32
   Oxaloacetate + ITP -> CO2 + Phosphoenolpyruvate + IDP  (cytosol)
   Genes: NZ_CP032707_1_2169602_2171401

17. dATP:pyruvate 2-O-phosphotransferase, EC 2.7.1.40
   H+ + Phosphoenolpyruvate + dADP -> Pyruvate + dATP  (cytosol)
   Genes: NZ_CP032707_1_474819_473431

18. dGTP:pyruvate 2-O-phosphotransferase, EC 2.7.1.40
   H+ + Phosphoenolpyruvate + dGDP -> Pyruvate + dGTP  (cytosol)
   Genes: NZ_CP032707_1_474819_473431

19. NTP:pyruvate O2-phosphotransferase, EC 2.7.1.40
   H+ + Phosphoenolpyruvate + NDP -> Pyruvate + NTP  (cytosol)
   Genes: NZ_CP032707_1_474819_473431

20. alanine racemase, EC 5.1.1.10, 5.1.1.1
   L-Alanine <-> D-Alanine  (cytosol)
   Genes: NZ_CP032707_1_42175_43194

Subsystem: anaerobic energy metabolism (invertebrates, cytosol)